Retinol metabolism in Lactiplantibacillus plantarum
Subsystem of Lactobacillus plantarum strain Lp820 (Tjmoutinho/Lactobacillus), a genome-scale metabolic model of Lactiplantibacillus plantarum. It holds 4 reactions and 6 genes.
The model file names no subsystems; reactions are grouped by the subsystem or pathway that their identifiers have in BiGG, VMH, KEGG or MetaCyc, so a group may be only a fragment of its pathway.

- Palmitoyl-CoA + Retinol <=> CoA + Retinol palmitate in the cytosol. Palmitoyl-CoA:retinol O-acyltransferase (EC 2.3.1.76), encoded by 1590_._585_._peg_._2453.
- Retinol + Acyl-CoA <=> CoA + H+ + Retinyl ester in the cytosol. Acyl-CoA:retinol O-acyltransferase (EC 2.3.1.76), encoded by 1590_._585_._peg_._2453.
- NAD + Retinol <=> NADH + H+ + Retinal in the cytosol. Retinol:NAD+ oxidoreductase (EC 1.1.1.1, 1.1.1.105), encoded by 1590_._585_._peg_._1773 or 1590_._585_._peg_._1924 or 1590_._585_._peg_._234 or 1590_._585_._peg_._3205 or 1590_._585_._peg_._538.
- Palmitoyl-CoA + 11-cis-Retinol <=> CoA + 11-cis-Retinyl palmitate in the cytosol. Palmitoyl-CoA:retinol O-acyltransferase (EC 2.3.1.76), encoded by 1590_._585_._peg_._2453.